One subsystem of SRR22360822_bin.19 (ParkinsonLab/Chicken_microbiome), a genome-scale metabolic model of an organism or community that the file does not name: 6 reactions and 1 gene.

1. 4-hydroxybenzaldehyde:NAD+ oxidoreductase, EC 1.2.1.28
   H2O + NAD + p-Hydroxybenzaldehyde ⇌ 2 H+ + NADH + 4-Hydroxybenzoate  (cytosol)
   Genes: k141_158115_2997_1735

2. Benzaldehyde:NAD+ oxidoreductase, EC 1.2.1.28
   H2O + NAD + Benzaldehyde ⇌ 2 H+ + NADH + Benzoate  (cytosol)
   Genes: k141_158115_2997_1735

3. p-Methylbenzaldehyde:NADP+ oxidoreductase, EC 1.2.1.7
   H2O + NADP + p-Tolualdehyde ⇌ 2 H+ + NADPH + Toluate  (cytosol)
   Genes: k141_158115_2997_1735

4. rxn03934, EC 1.2.1.7
   H2O + NADP + o-Tolualdehyde ⇌ 2 H+ + NADPH + o-Toluate  (cytosol)
   Genes: k141_158115_2997_1735

5. rxn03935, EC 1.2.1.7
   H2O + NADP + m-Tolualdehyde ⇌ 2 H+ + NADPH + m-toluate  (cytosol)
   Genes: k141_158115_2997_1735

6. 3-hydroxybenzaldehyde:NAD+ oxidoreductase, EC 1.2.1.28
   H2O + NAD + 3-Hydroxybenzaldehyde ⇌ 2 H+ + NADH + 3-Hydroxybenzoate  (cytosol)
   Genes: k141_158115_2997_1735

Subsystem: toluene degradation to benzoate